One subsystem of 678932.3 (emmamglass/ProbioticsAndWomensHealth), a genome-scale metabolic model of Auritidibacter ignavus: 12 reactions and 14 genes.
The model file names no subsystems; reactions are grouped by the subsystem or pathway that their identifiers have in BiGG, VMH, KEGG or MetaCyc, so a group may be only a fragment of its pathway.
The model names genes by KEGG entries, such as aul:DCC27_008310. These are probably homologs, not this organism's own genes.

1. D-Fructose 1-phosphate D-glyceraldehyde-3-phosphate-lyase, EC 4.1.2.13
   D-fructose-1-phosphate <-> D-Glyceraldehyde + Glycerone-phosphate  (cytosol)
   Genes: aul:DCC27_008310

2. L-Fuculose-1-Phosphate Lactaldehyde-Lyase, EC 4.1.2.17
   L-Fuculose1-phosphate <-> L-Lactaldehyde + Glycerone-phosphate  (cytosol)
   Genes: rpne:NCTC8284_00979

3. beta-D-Fructan fructohydrolase, EC 3.2.1.80
   Levan + H2O <-> D-Fructose  (cytosol)
   Genes: marf:CJ739_2575

4. ATP:D-fructose 6-phosphotransferase, EC 2.7.1.1, 2.7.1.4
   ATP + D-Fructose <-> ADP + H+ + 6-O-phosphonato-beta-D-fructofuranose  (cytosol)
   Genes: aul:DCC27_008960

5. D-mannose-6-phosphate aldose-ketose-isomerase, EC 5.3.1.8
   D-mannose-6-phosphate <-> 6-O-phosphonato-beta-D-fructofuranose  (cytosol)
   Genes: aul:DCC27_006360

6. Diphosphate:Beta-D-Fructose-6-Phosphate 1-Phosphotransferase, EC 2.7.1.90
   PPi + 6-O-phosphonato-beta-D-fructofuranose <-> Phosphate + H+ + 1,6-di-O-phosphonato-beta-D-fructofuranose  (cytosol)
   Genes: aul:DCC27_000225

7. D-Mannitol:NAD+ 2-oxidoreductase, EC 1.1.1.11, 1.1.1.124, 1.1.1.138
   D-Mannitol + NAD <-> NADH + H+ + D-Fructose  (cytosol)
   Genes: bid:Bind_3797

8. D-Mannose 6-phosphate 1,6-phosphomutase, EC 5.4.2.8
   D-Mannose1-phosphate <-> D-mannose-6-phosphate  (cytosol)
   Genes: aul:DCC27_005925 or aul:DCC27_007395

9. Mannose-1-Phosphate Guanylyltransferase, EC 2.7.7.13
   GTP + D-Mannose1-phosphate -> PPi + GDP-mannose  (cytosol)
   Genes: aul:DCC27_006560 or cgt:cgR_2694

10. D-Allose-6-Phosphate Aldose-Ketose-Isomerase, EC 5.3.1.-
   D-Allose 6-phosphate <-> Allulose 6-phosphate  (cytosol)
   Genes: aul:DCC27_002425

11. L-fucose:NAD+ 1-oxidoreductase, EC 1.1.1.122
   L-Fucose + NAD <-> L-Fucono-1,5-lactone + NADH + H+  (cytosol)
   Genes: aul:DCC27_010570

12. L-Fuconate hydro-lyase, EC 4.2.1.68
   L-Fuconate -> 2-Dehydro-3-deoxy-L-fuconate + H2O  (cytosol)
   Genes: aul:DCC27_010565

Genes: aul:DCC27_008310, marf:CJ739_2575, aul:DCC27_006360, aul:DCC27_005925, aul:DCC27_007395, aul:DCC27_006560, cgt:cgR_2694, aul:DCC27_008960, rpne:NCTC8284_00979, aul:DCC27_002425, aul:DCC27_010570, aul:DCC27_010565, aul:DCC27_000225, bid:Bind_3797

Subsystem: Fructose and mannose metabolism